Pathway: Metabolic pathways - Pseudonaja textilis (eastern brown snake) (part 9 of 13)
KEGG pathway ptex01100
Organism: Pseudonaja textilis (eastern brown snake) (Eukaryotes > Animals > Reptiles > Squamata)
Derived from the reference map by orthology, which does not show that the pathway is active here.

[Further reactions]
- UTP <=> UDP. UTP + H2O <=> UDP + Orthophosphate (R00159, EC 3.6.1.5). Catalysed by apyrase: ENTPD1, ENTPD8.
- dUDP <=> dUMP. ATP + dUMP <=> ADP + dUDP (R02098, EC 2.7.4.9). Catalysed by dTMP kinase: DTYMK.
- dUMP <=> dCMP. dCMP + H2O <=> dUMP + Ammonia (R01663, EC 3.5.4.12). Catalysed by dCMP deaminase: DCTD (113435656).
- L-Lysine + Biotin <=> Biocytin. Biocytin + H2O <=> Biotin + L-Lysine (R01077, EC 3.5.1.12). Catalysed by biotinidase: BTD (113441308).
- D-Proline <=> 1-Pyrroline-2-carboxylate. D-Proline + Oxygen <=> 1-Pyrroline-2-carboxylate + Hydrogen peroxide (R02894, EC 1.4.3.3). Catalysed by D-amino-acid oxidase: DAO.
- Cadaverine <=> 5-Aminopentanal. Cadaverine + H2O + Oxygen <=> 5-Aminopentanal + Ammonia + Hydrogen peroxide (R06740, EC 1.4.3.21). Catalysed by primary-amine oxidase: 113439728, 113449815.
- D-Serine <=> Pyruvate. D-Serine <=> Pyruvate + Ammonia (R00221, EC 4.3.1.18). Catalysed by D-serine ammonia-lyase: 113451674.
- L-Serine <=> Dehydroalanine. L-Serine <=> Dehydroalanine + H2O (R00590, EC 4.3.1.17). Catalysed by L-serine/L-threonine ammonia-lyase: SDS, SDSL.
- L-Serine <=> 5,10-Methylenetetrahydromethanopterin. L-Serine + 5,6,7,8-Tetrahydromethanopterin <=> 5,10-Methylenetetrahydromethanopterin + Glycine + H2O (R09099, EC 2.1.2.1). Catalysed by glycine hydroxymethyltransferase: SHMT1, SHMT2.
- Chitin <=> N-Acetyl-D-glucosamine. Chitin + H2O <=> N-Acetyl-D-glucosamine + Chitin (R01206, EC 3.2.1.14). Catalysed by chitinase: 113446105, 113446120.
- N-Acetyl-D-glucosamine <=> N-Acetyl-D-mannosamine (R01207, EC 5.1.3.8). Catalysed by N-acylglucosamine 2-epimerase: RENBP (113443293).
- Chitin <=> Chitobiose. Chitin + H2O <=> Chitobiose + Chitin (R02334, EC 3.2.1.14). Catalysed by chitinase: 113446105, 113446120.
- Chitobiose <=> N-Acetyl-D-glucosamine. Chitobiose + H2O <=> 2 N-Acetyl-D-glucosamine (R00022, EC 3.2.1.52). Catalysed by hexosaminidase: HEXA, HEXB.
- Uroporphyrinogen I <=> Coproporphyrinogen I. Uroporphyrinogen I <=> Coproporphyrinogen I + 4 CO2 (R04972, EC 4.1.1.37). Catalysed by uroporphyrinogen decarboxylase: UROD.
- Heme <=> Biliverdin. Heme + 3 [Reduced NADPH---hemoprotein reductase] + 3 Oxygen <=> Biliverdin + CO + Fe2+ + 3 [Oxidized NADPH---hemoprotein reductase] + 3 H2O (R00311, EC 1.14.14.18). Catalysed by heme oxygenase 1: HMOX1 (113433146); heme oxygenase 2: HMOX2 (113438890).
- Heme <=> Cytochrome c. Cytochrome c <=> Apocytochrome c + Heme (R02480, EC 4.4.1.17). Catalysed by cytochrome c heme-lyase: HCCS (113436123).
- Heme <=> Heme O. Heme + H2O + trans,trans-Farnesyl diphosphate <=> Heme O + Diphosphate (R07411, EC 2.5.1.141). Catalysed by heme o synthase: COX10 (113437224).
- Heme O <=> Heme A. Heme O + H2O + 2 Acceptor <=> Heme A + 2 Reduced acceptor (R07412, EC 1.17.99.9). Catalysed by heme a synthase: COX15 (113453751).
- L-Proline <=> Hydroxyproline. L-Proline + 2-Oxoglutarate + Oxygen <=> Hydroxyproline + Succinate + CO2 (R01252, EC 1.14.11.2). Catalysed by prolyl 4-hydroxylase: P4HA2 (113433739), P4HA1 (113444628), P4HA3 (113451260).
- Hydroxyproline <=> L-1-Pyrroline-3-hydroxy-5-carboxylate. Hydroxyproline + NAD+ <=> L-1-Pyrroline-3-hydroxy-5-carboxylate + NADH + H+ (R03291, EC 1.5.1.2). Catalysed by pyrroline-5-carboxylate reductase: PYCR1, PYCR3.
- Hydroxyproline <=> L-1-Pyrroline-3-hydroxy-5-carboxylate. Hydroxyproline + NADP+ <=> L-1-Pyrroline-3-hydroxy-5-carboxylate + NADPH + H+ (R03293, EC 1.5.1.2). Catalysed by pyrroline-5-carboxylate reductase: PYCR1, PYCR3.
- Hydroxyproline <=> L-1-Pyrroline-3-hydroxy-5-carboxylate. Hydroxyproline + Quinone <=> L-1-Pyrroline-3-hydroxy-5-carboxylate + Hydroquinone (R03295, EC 1.5.5.3). Catalysed by hydroxyproline dehydrogenase: PRODH2 (113443488).
- alpha-D-Ribose 1-phosphate <=> D-Ribose 5-phosphate (R01057, EC 5.4.2.2, 5.4.2.7). Catalysed by phosphoglucomutase: 113447947, 113447996; phosphoglucomutase / phosphopentomutase: PGM2.
- UMP <=> UTP. UTP + H2O <=> UMP + Diphosphate (R00662, EC 3.6.1.9, 3.6.1.-). Catalysed by ectonucleotide pyrophosphatase/phosphodiesterase family member 1/3: ENPP3, ENPP1; putative bifunctional nucleoside triphosphate pyrophosphatase / methyltransferase: ASMTL.
- UMP <=> Uridine. UMP + H2O <=> Uridine + Orthophosphate (R00963, EC 3.1.3.5). Catalysed by 5'-nucleotidase: NT5C1B, NT5C, NT5C1A, NT5M, NT5C2, 113440286, 113445855; 5'-nucleotidase: NT5E.
- UMP <=> Uridine. UTP + Uridine <=> UDP + UMP (R00967). Catalysed by uridine kinase: UCKL1, 113441481, UCK1.
- UMP <=> Uridine. GTP + Uridine <=> GDP + UMP (R00968, EC 2.7.1.48). Catalysed by uridine kinase: UCKL1, 113441481, UCK1.
- UMP <=> Uridine. ITP + Uridine <=> IDP + UMP (R00970). Catalysed by uridine kinase: UCKL1, 113441481, UCK1.
- UMP <=> Uridine. dGTP + Uridine <=> dGDP + UMP (R01880). Catalysed by uridine kinase: UCKL1, 113441481, UCK1.
- UMP <=> Uridine. dTTP + Uridine <=> dTDP + UMP (R02097). Catalysed by uridine kinase: UCKL1, 113441481, UCK1.
- UMP <=> Uridine. dCTP + Uridine <=> dCDP + UMP (R02327). Catalysed by uridine kinase: UCKL1, 113441481, UCK1.
- UMP <=> Uridine. dUTP + Uridine <=> dUDP + UMP (R02332). Catalysed by uridine kinase: UCKL1, 113441481, UCK1.
- Riboflavin <=> FMN. FMN + H2O <=> Riboflavin + Orthophosphate (R00548, EC 3.1.3.2). Catalysed by tartrate-resistant acid phosphatase type 5: ACP5 (113446913); low molecular weight phosphotyrosine protein phosphatase: ACP1; lysosomal acid phosphatase: ACP2 (113441119).
- FAD <=> FMN. FAD + H2O <=> AMP + FMN (R00160, EC 3.6.1.9). Catalysed by ectonucleotide pyrophosphatase/phosphodiesterase family member 1/3: ENPP3, ENPP1.
- Thiamin diphosphate <=> Thiamin monophosphate. Thiamin diphosphate + H2O <=> Thiamin monophosphate + Orthophosphate (R00615, EC 3.6.1.15). Catalysed by nucleoside-triphosphatase: NTPCR.
- Thiamin diphosphate <=> Thiamin triphosphate. Thiamin triphosphate + H2O <=> Thiamin diphosphate + Orthophosphate (R00618, EC 3.6.1.28). Catalysed by thiamine-triphosphatase: THTPA (113448766).
- Thiamin diphosphate <=> Thiamin triphosphate. Thiamin diphosphate + ADP <=> Thiamin triphosphate + AMP (R11319, EC 2.7.4.3). Catalysed by adenylate kinase: AK5, AK2, 113443303, AK1, AK8, AK7, 113447937, 113447990, 113450648.
- 1-Phosphatidyl-D-myo-inositol <=> Inositol 1-phosphate. 1-Phosphatidyl-D-myo-inositol + H2O <=> Inositol 1-phosphate + 1,2-Diacyl-sn-glycerol (R03332, EC 3.1.4.11, 4.6.1.13). Catalysed by phosphatidylinositol phospholipase C, gamma-1: PLCG1, 113452797; 1-phosphatidylinositol phosphodiesterase: 113444839; phosphatidylinositol phospholipase C, delta: PLCD4, PLCD3, PLCD1; phosphatidylinositol phospholipase C, beta: PLCB2, PLCB4, PLCB1, PLCB3; phosphatidylinositol phospholipase C, gamma-2: PLCG2; phosphatidylinositol phospholipase C, epsilon: PLCE1; phosphatidylinositol phospholipase C, zeta: PLCZ1, 113437903; phosphatidylinositol phospholipase C, eta: PLCH1, PLCH2.
- Inositol 1-phosphate <=> myo-Inositol. Inositol 1-phosphate + H2O <=> myo-Inositol + Orthophosphate (R01185, EC 3.1.3.25). Catalysed by myo-inositol-1(or 4)-monophosphatase: IMPA2, IMPA1.
- myo-Inositol + CDP-diacylglycerol <=> 1-Phosphatidyl-D-myo-inositol. CDP-diacylglycerol + myo-Inositol <=> CMP + 1-Phosphatidyl-D-myo-inositol (R01802, EC 2.7.8.11). Catalysed by CDP-diacylglycerol--inositol 3-phosphatidyltransferase: CDIPT (113443556).
- 1-Phosphatidyl-D-myo-inositol <=> 1-Phosphatidyl-1D-myo-inositol 3-phosphate. ATP + 1-Phosphatidyl-D-myo-inositol <=> ADP + 1-Phosphatidyl-1D-myo-inositol 3-phosphate (R03362, EC 2.7.1.137, 2.7.1.154). Catalysed by phosphatidylinositol 3-kinase: PIK3C3 (113444941); phosphatidylinositol-4-phosphate 3-kinase: PIK3C2A (113440247), PIK3C2B (113446096).
- 1-Phosphatidyl-D-myo-inositol <=> 1-Phosphatidyl-1D-myo-inositol 3-phosphate. 1-Phosphatidyl-1D-myo-inositol 3-phosphate + H2O <=> 1-Phosphatidyl-D-myo-inositol + Orthophosphate (R03363, EC 3.1.3.64, 3.1.3.67). Catalysed by myotubularin: MTM1 (113437750); phosphatidylinositol-3,4,5-trisphosphate 3-phosphatase and dual-specificity protein phosphatase PTEN: PTEN (113449026).
- 1-Phosphatidyl-D-myo-inositol <=> 1-Phosphatidyl-1D-myo-inositol 4-phosphate. 1-Phosphatidyl-1D-myo-inositol 4-phosphate + H2O <=> 1-Phosphatidyl-D-myo-inositol + Orthophosphate (R11680, EC 3.1.3.-). Catalysed by phosphatidylinositol 4-phosphatase: SACM1L (113447573); phosphatidylinositol 4-phosphatase: INPP5F (113439147).
- 1-Phosphatidyl-1D-myo-inositol 4-phosphate <=> 1-Phosphatidyl-D-myo-inositol 4,5-bisphosphate. 1-Phosphatidyl-D-myo-inositol 4,5-bisphosphate + H2O <=> 1-Phosphatidyl-1D-myo-inositol 4-phosphate + Orthophosphate (R04404, EC 3.1.3.36). Catalysed by inositol polyphosphate 5-phosphatase INPP5B/F: OCRL (113437818); inositol polyphosphate 5-phosphatase INPP5E: INPP5E (113448459); synaptojanin: SYNJ1 (113436276), SYNJ2 (113439266).
- 1-Phosphatidyl-1D-myo-inositol 4-phosphate <=> 1-Phosphatidyl-1D-myo-inositol 3,4-bisphosphate. ATP + 1-Phosphatidyl-1D-myo-inositol 4-phosphate <=> ADP + 1-Phosphatidyl-1D-myo-inositol 3,4-bisphosphate (R05795, EC 2.7.1.154). Catalysed by phosphatidylinositol-4-phosphate 3-kinase: PIK3C2A, PIK3C2B.
- 1-Phosphatidyl-1D-myo-inositol 3,4-bisphosphate <=> 1-Phosphatidyl-1D-myo-inositol 3-phosphate. 1-Phosphatidyl-1D-myo-inositol 3,4-bisphosphate + H2O <=> 1-Phosphatidyl-1D-myo-inositol 3-phosphate + Orthophosphate (R07299, EC 3.1.3.66). Catalysed by inositol polyphosphate-4-phosphatase: INPP4B, INPP4A.
- (GlcN)1 (Ino-P)1 <=> 6-(alpha-D-glucosaminyl)-1D-myo-inositol. G00144 + H2O <=> 6-(alpha-D-glucosaminyl)-1D-myo-inositol + Phosphatidate (R06623, EC 3.1.4.50). Catalysed by glycosylphosphatidylinositol phospholipase D: GPLD1 (113435583).
- (GlcN)1 (Ino(acyl)-P)1 (Man)4 (EtN)1 (P)1 <=> (GlcN)1 (Ino(acyl)-P)1 (Man)4 (EtN)2 (P)2. Phosphatidylethanolamine + G00140 <=> 1,2-Diacyl-sn-glycerol + G00141 (R05923, EC 2.7.-.-). Catalysed by GPI ethanolamine phosphate transferase 2/3 subunit F: PIGF; GPI ethanolamine phosphate transferase 3 subunit O: PIGO.
- (GlcN)1 (Ino(acyl)-P)1 (Man)4 (EtN)2 (P)2 <=> (GlcN)1 (Ino(acyl)-P)1 (Man)4 (EtN)3 (P)3. Phosphatidylethanolamine + G00141 <=> 1,2-Diacyl-sn-glycerol + G00151 (R05924, EC 2.7.-.-). Catalysed by GPI ethanolamine phosphate transferase 2/3 subunit F: PIGF; ethanolamine phosphate transferase 2 subunit G: PIGG.
- Menaquinone <=> Menaquinol. Menaquinone + H+ + NADH <=> Menaquinol + NAD+ (R02964, EC 1.6.5.2). Catalysed by NAD(P)H dehydrogenase (quinone): NQO1 (113448987).
- 2-Polyprenyl-6-methoxyphenol <=> 2-Polyprenyl-6-methoxy-1,4-benzoquinone. 2-Polyprenyl-6-methoxyphenol + Oxygen <=> 2-Polyprenyl-6-methoxy-1,4-benzoquinone + H2O (R08773, EC 1.14.13.-). Catalysed by 4-hydroxy-3-polyprenylbenzoate 5-hydroxylase / 2-methoxy-6-polyprenylphenol 4-hydroxylase: COQ6.
- 2-Polyprenyl-6-methoxy-1,4-benzoquinone <=> 2-Polyprenyl-3-methyl-6-methoxy-1,4-benzoquinone. 2-Polyprenyl-6-methoxy-1,4-benzoquinone + S-Adenosyl-L-methionine <=> 2-Polyprenyl-3-methyl-6-methoxy-1,4-benzoquinone + S-Adenosyl-L-homocysteine (R08774). Catalysed by 2-methoxy-6-polyprenyl-1,4-benzoquinol methylase: COQ5.
- 2-Polyprenyl-3-methyl-6-methoxy-1,4-benzoquinone <=> 2-Polyprenyl-3-methyl-5-hydroxy-6-methoxy-1,4-benzoquinone. 2-Polyprenyl-3-methyl-6-methoxy-1,4-benzoquinone + Reduced acceptor + Oxygen <=> 2-Polyprenyl-3-methyl-5-hydroxy-6-methoxy-1,4-benzoquinone + Acceptor + H2O (R08775, EC 1.14.13.-). Catalysed by 3-demethoxyubiquinol 3-hydroxylase: COQ7.
- UDP-glucose <=> D-Glucose 1-phosphate. UDP-glucose + H2O <=> UMP + D-Glucose 1-phosphate (R00287, EC 3.6.1.9). Catalysed by ectonucleotide pyrophosphatase/phosphodiesterase family member 1/3: ENPP3, ENPP1.
- Sucrose <=> D-Glucose + D-Fructose. Sucrose + H2O <=> D-Fructose + D-Glucose (R00801, EC 3.2.1.20). Catalysed by maltase-glucoamylase: SI; lysosomal alpha-glucosidase: GAA (113437036), 113438821; neutral alpha-glucosidase C: GANC (113442219).
- D-Glucose 1-phosphate <=> alpha-D-Glucose 1,6-bisphosphate. 3-Phospho-D-glyceroyl phosphate + D-Glucose 1-phosphate <=> 3-Phospho-D-glycerate + alpha-D-Glucose 1,6-bisphosphate (R01660, EC 2.7.1.106). Catalysed by glucose-1,6-bisphosphate synthase: PGM2L1 (113451993).
- alpha,alpha-Trehalose <=> D-Glucose. alpha,alpha-Trehalose + H2O <=> 2 D-Glucose (R00010, EC 3.2.1.28). Catalysed by alpha,alpha-trehalase: TREH (113441837).
- Cellobiose <=> D-Glucose. Cellobiose + H2O <=> 2 D-Glucose (R00306, EC 3.2.1.21). Catalysed by beta-glucosidase: 113437588.
- Cellodextrin <=> Cellobiose. Cellodextrin + (n-2) H2O <=> (n-2) D-Glucose + Cellobiose (R02887, EC 3.2.1.21). Catalysed by beta-glucosidase: 113437588.
- beta-D-Glucoside <=> D-Glucose. beta-D-Glucoside + H2O <=> D-Glucose + ROH (R03527, EC 3.2.1.21). Catalysed by beta-glucosidase: 113437588.
- UDP-glucuronate <=> D-Glucuronate. UDP-glucuronate + H2O <=> UDP + D-Glucuronate (R08615, EC 2.4.1.17). Catalysed by glucuronosyltransferase: UGT1A1, 113448801.
- D-Glucuronolactone <=> D-Glucarate. D-Glucuronolactone + NAD+ + 2 H2O <=> D-Glucarate + NADH + H+ (R02957, EC 1.2.1.3). Catalysed by aldehyde dehydrogenase (NAD+): ALDH16A1, ALDH2, ALDH3A2; aldehyde dehydrogenase family 9 member A1: ALDH9A1; aldehyde dehydrogenase family 7 member A1: ALDH7A1.
- L-Arabitol <=> L-Arabinose. L-Arabitol + NAD+ <=> L-Arabinose + NADH + H+ (R01758, EC 1.1.1.21). Catalysed by aldehyde reductase: 113445954.
- L-Arabitol <=> L-Arabinose. L-Arabitol + NADP+ <=> L-Arabinose + NADPH + H+ (R01759, EC 1.1.1.21). Catalysed by aldehyde reductase: 113445954.
- (GlcNAc)3 (Man)3 (Asn)1 <=> (GlcNAc)3 (LFuc)1 (Man)3 (Asn)1. GDP-L-fucose + G00014 <=> GDP + G10770 (R09319, EC 2.4.1.68). Catalysed by glycoprotein 6-alpha-L-fucosyltransferase: FUT8.
- (Gal)1 (GlcNAc)3 (LFuc)1 (Man)3 (Asn)1 <=> (Gal)1 (GlcNAc)2 (LFuc)1 (Man)3 (Asn)1. G13057 + H2O <=> N-Acetyl-D-glucosamine + G13058 (R09323, EC 3.2.1.52). Catalysed by hexosaminidase: HEXD (113437197), 113438622.
- Indole-3-acetaldehyde <=> Indole-3-acetate. Indole-3-acetaldehyde + NAD+ + H2O <=> Indole-3-acetate + NADH + H+ (R02678, EC 1.2.1.3). Catalysed by aldehyde dehydrogenase (NAD+): ALDH16A1, ALDH2, ALDH3A2; aldehyde dehydrogenase family 9 member A1: ALDH9A1; aldehyde dehydrogenase family 7 member A1: ALDH7A1.
- L-Tryptophan <=> Indolepyruvate. L-Tryptophan + H2O + Oxygen <=> Indolepyruvate + Ammonia + Hydrogen peroxide (R00677, EC 1.4.3.2). Catalysed by L-amino-acid oxidase: 113449660, 113453618.
- 3,4-Dihydroxyphenylacetaldehyde <=> 3,4-Dihydroxyphenylacetate. 3,4-Dihydroxyphenylacetaldehyde + NAD+ + H2O <=> 3,4-Dihydroxyphenylacetate + NADH + H+ (R03300, EC 1.2.1.5). Catalysed by aldehyde dehydrogenase (NAD(P)+): 113441089, 113441135.
- 3,4-Dihydroxyphenylacetaldehyde <=> 3,4-Dihydroxyphenylacetate. 3,4-Dihydroxyphenylacetaldehyde + NADP+ + H2O <=> 3,4-Dihydroxyphenylacetate + NADPH + H+ (R03302, EC 1.2.1.5). Catalysed by aldehyde dehydrogenase (NAD(P)+): 113441089, 113441135.
- L-Formylkynurenine <=> Formylanthranilate. L-Formylkynurenine + H2O <=> Formylanthranilate + L-Alanine (R03936, EC 3.7.1.3). Catalysed by kynureninase: KYNU.
- Formylanthranilate <=> Anthranilate. Formylanthranilate + H2O <=> Formate + Anthranilate (R00988, EC 3.5.1.9). Catalysed by arylformamidase: AFMID.
- Anthranilate <=> L-Kynurenine. L-Kynurenine + H2O <=> Anthranilate + L-Alanine (R00987, EC 3.7.1.3). Catalysed by kynureninase: KYNU.
- L-Kynurenine <=> 4-(2-Aminophenyl)-2,4-dioxobutanoate. L-Kynurenine + 2-Oxoglutarate <=> 4-(2-Aminophenyl)-2,4-dioxobutanoate + L-Glutamate (R01956, EC 2.6.1.7). Catalysed by kynurenine---oxoglutarate transaminase / cysteine-S-conjugate beta-lyase / glutamine---phenylpyruvate transaminase: KYAT3, KYAT1; kynurenine/2-aminoadipate aminotransferase: AADAT.
- 3-Hydroxyanthranilate <=> Cinnavalininate. 2 3-Hydroxyanthranilate + 4 Oxygen <=> Cinnavalininate + 2 Superoxide + 2 Hydrogen peroxide + 2 H+ (R02670, EC 1.11.1.6). Catalysed by catalase: CAT.
- Nicotinamide <=> 1-Methylnicotinamide. S-Adenosyl-L-methionine + Nicotinamide + H+ <=> S-Adenosyl-L-homocysteine + 1-Methylnicotinamide (R01269, EC 2.1.1.1). Catalysed by nicotinamide N-methyltransferase: 113441913.
- 1-Methylnicotinamide <=> N1-Methyl-4-pyridone-5-carboxamide. 1-Methylnicotinamide + Oxygen + H2O <=> N1-Methyl-4-pyridone-5-carboxamide + Hydrogen peroxide + H+ (R04085, EC 1.2.3.1). Catalysed by aldehyde oxidase: AOX1.
- 1-Methylnicotinamide <=> N1-Methyl-2-pyridone-5-carboxamide. 1-Methylnicotinamide + Oxygen + H2O <=> N1-Methyl-2-pyridone-5-carboxamide + Hydrogen peroxide + H+ (R08408, EC 1.2.3.1). Catalysed by aldehyde oxidase: AOX1.
- Nicotinate D-ribonucleotide <=> Deamino-NAD+. Deamino-NAD+ + H2O <=> AMP + Nicotinate D-ribonucleotide (R03004, EC 3.6.1.22, 3.6.1.9). Catalysed by ectonucleotide pyrophosphatase/phosphodiesterase family member 1/3: ENPP3, ENPP1; NAD+ diphosphatase: NUDT13 (113444658), NUDT12 (113448814).
- Nicotinate D-ribonucleotide <=> Nicotinate D-ribonucleoside. Nicotinate D-ribonucleotide + H2O <=> Nicotinate D-ribonucleoside + Orthophosphate (R03346, EC 3.1.3.5). Catalysed by 5'-nucleotidase: NT5C1B, NT5C, NT5C1A, NT5M, NT5C2, 113440286, 113445855; 5'-nucleotidase: NT5E.
- Nicotinate D-ribonucleoside <=> Nicotinate. Nicotinate D-ribonucleoside + Orthophosphate <=> Nicotinate + alpha-D-Ribose 1-phosphate + H+ (R02295, EC 2.4.2.1). Catalysed by purine-nucleoside phosphorylase: PNP.
- Nicotinate D-ribonucleotide <=> Nicotinate D-ribonucleoside. Nicotinate D-ribonucleotide + ADP <=> Nicotinate D-ribonucleoside + ATP (R03347, EC 2.7.1.173). Catalysed by nicotinamide/nicotinate riboside kinase: NMRK1 (113438449).
- NAD+ <=> Nicotinamide. NAD+ + H2O <=> Nicotinamide + ADP-ribose (R00102, EC 3.2.2.6). Catalysed by ADP-ribosyl cyclase 1: 113435891; NAD(+) hydrolase SARM1: SARM1 (113453259).
- NAD+ <=> NADP+. ATP + NAD+ <=> ADP + NADP+ (R00104, EC 2.7.1.23). Catalysed by NAD+ kinase: NADK2 (113446216), NADK (113446306).
- NAD+ <=> Nicotinamide. NAD+ + Histone N6-acetyl-L-lysine + H2O <=> Nicotinamide + Histone-L-lysine + O-Acetyl-ADP-ribose + H+ (R10633, EC 2.3.1.286). Catalysed by NAD-dependent protein deacetylase sirtuin 1: SIRT1 (113445415); NAD-dependent protein deacetylase sirtuin 2: SIRT2 (113445924); NAD-dependent protein deacetylase sirtuin 3: SIRT3 (113440348); NAD-dependent protein deacetylase/lipoamidase sirtuin 4: SIRT4 (113447103); NAD-dependent protein deacetylase sirtuin 5: SIRT5 (113435602); NAD-dependent protein deacetylase sirtuin 7: SIRT7 (113437071).
- NAD+ <=> Nicotinamide. NAD+ + Protein N6-acetyl-L-lysine + H2O <=> Nicotinamide + Protein lysine + O-Acetyl-ADP-ribose + H+ (R10634, EC 2.3.1.286). Catalysed by NAD-dependent protein deacetylase sirtuin 1: SIRT1; NAD-dependent protein deacetylase sirtuin 2: SIRT2; NAD-dependent protein deacetylase sirtuin 3: SIRT3; NAD-dependent protein deacetylase/lipoamidase sirtuin 4: SIRT4; NAD-dependent protein deacetylase sirtuin 5: SIRT5; NAD-dependent protein deacetylase sirtuin 7: SIRT7.
- NAD+ <=> NADP+. NADPH + NAD+ + H+ <=> NADP+ + NADH + H+ (R13176, EC 7.1.1.1). Catalysed by proton-translocating NAD(P)+ transhydrogenase: 113442343, NNT (113446573).
- dGDP <=> dGTP. dGTP + Pyruvate <=> dGDP + Phosphoenolpyruvate (R01858, EC 2.7.1.40). Catalysed by pyruvate kinase: PKM.
- dGDP <=> dGMP. ATP + dGMP <=> ADP + dGDP (R02090, EC 2.7.4.8). Catalysed by guanylate kinase: GUK1.
- dCDP <=> dCMP. ATP + dCMP <=> ADP + dCDP (R01665, EC 2.7.4.14). Catalysed by UMP-CMP kinase: CMPK1; UMP-CMP kinase 2, mitochondrial: CMPK2.
- dCDP <=> dCMP. dCDP + H2O <=> dCMP + Orthophosphate (R01667, EC 3.6.1.12). Catalysed by dCTP diphosphatase: DCTPP1.
- Links Enzyme N6-(lipoyl)lysine + 4-Methyl-2-oxopentanoate and [Dihydrolipoyllysine-residue (2-methylpropanoyl)transferase] S-(3-methylbutanoyl)dihydrolipoyllysine. 4-Methyl-2-oxopentanoate + Enzyme N6-(lipoyl)lysine <=> [Dihydrolipoyllysine-residue (2-methylpropanoyl)transferase] S-(3-methylbutanoyl)dihydrolipoyllysine + CO2 (R01702, EC 1.2.4.4). Catalysed by 2-oxoisovalerate dehydrogenase E1 component subunit alpha: BCKDHA; 2-oxoisovalerate dehydrogenase E1 component subunit beta: BCKDHB.
- L-Arginine <=> N(omega)-Hydroxyarginine. L-Arginine + Oxygen + NADPH + H+ <=> N(omega)-Hydroxyarginine + NADP+ + H2O (R00558, EC 1.14.13.39). Catalysed by nitric-oxide synthase, brain: NOS1 (113448063); nitric-oxide synthase, inducible: NOS2 (113442549).
- N(omega)-Hydroxyarginine <=> Nitric oxide. NADPH + 2 N(omega)-Hydroxyarginine + 2 Oxygen + H+ <=> NADP+ + 2 Nitric oxide + 2 L-Citrulline + 2 H2O (R00111, EC 1.14.13.39). Catalysed by nitric-oxide synthase, brain: NOS1; nitric-oxide synthase, inducible: NOS2.
- 4-Guanidinobutanoate <=> 4-Aminobutanoate. L-Arginine + 4-Aminobutanoate <=> L-Ornithine + 4-Guanidinobutanoate (R01989, EC 2.1.4.1). Catalysed by glycine amidinotransferase: GATM.
- 4-Aminobutanoate <=> Homocarnosine. ATP + L-Histidine + 4-Aminobutanoate <=> ADP + Orthophosphate + Homocarnosine (R01991, EC 6.3.2.11). Catalysed by carnosine synthase: CARNS1.
- 4-Aminobutanoate <=> Homocarnosine. Homocarnosine + H2O <=> 4-Aminobutanoate + L-Histidine (R01992, EC 3.4.13.18, 3.4.13.20). Catalysed by beta-Ala-His dipeptidase: CNDP1; cytosolic nonspecific dipeptidase: CNDP2.
- D-Arginine <=> 5-Guanidino-2-oxopentanoate. D-Arginine + H2O + Oxygen <=> 5-Guanidino-2-oxopentanoate + Ammonia + Hydrogen peroxide (R02923, EC 1.4.3.3). Catalysed by D-amino-acid oxidase: DAO.
- L-Citrulline <=> L-Arginine. 2 L-Arginine + 4 Oxygen + 3 NADPH + 3 H+ <=> 2 Nitric oxide + 2 L-Citrulline + 3 NADP+ + 4 H2O (R00557, EC 1.14.13.39). Catalysed by nitric-oxide synthase, brain: NOS1; nitric-oxide synthase, inducible: NOS2.
- Pyridoxal phosphate <=> Pyridoxamine phosphate. Pyridoxamine phosphate + H2O + Oxygen <=> Pyridoxal phosphate + Ammonia + Hydrogen peroxide (R00277, EC 1.4.3.5). Catalysed by pyridoxamine 5'-phosphate oxidase: PNPO.
- Pyridoxamine phosphate <=> Pyridoxamine. ATP + Pyridoxamine <=> ADP + Pyridoxamine phosphate (R02493, EC 2.7.1.35). Catalysed by pyridoxine kinase: PDXK.
- Pyridoxamine phosphate <=> Pyridoxamine. Pyridoxamine + Orthophosphate <=> Pyridoxamine phosphate + H2O (R02494, EC 3.1.3.74). Catalysed by pyridoxal phosphate phosphatase PHOSPHO2: PHOSPHO2.
- D-Gluconic acid <=> D-Glucono-1,5-lactone. D-Glucono-1,5-lactone + H2O <=> D-Gluconic acid (R01519, EC 3.1.1.17). Catalysed by gluconolactonase: RGN.
- D-Gluconic acid <=> 6-Phospho-D-gluconate. ATP + D-Gluconic acid <=> ADP + 6-Phospho-D-gluconate (R01737, EC 2.7.1.12). Catalysed by gluconokinase: IDNK (113438470).
- Pregnenolone <=> 3beta-Hydroxypregn-5-en-20-one sulfate. Pregnenolone + Sulfate <=> 3beta-Hydroxypregn-5-en-20-one sulfate + H2O (R08942, EC 3.1.6.2). Catalysed by steryl-sulfatase: STS.
- Pregnenolone <=> 3beta-Hydroxypregn-5-en-20-one sulfate. Pregnenolone + 3'-Phosphoadenylyl sulfate <=> 3beta-Hydroxypregn-5-en-20-one sulfate + Adenosine 3',5'-bisphosphate (R08978, EC 2.8.2.2). Catalysed by alcohol sulfotransferase: SULT2B1, 113443661.
- 17alpha-Hydroxyprogesterone <=> Androstenedione. 17alpha-Hydroxyprogesterone + [Reduced NADPH---hemoprotein reductase] + Oxygen <=> Androstenedione + Acetate + [Oxidized NADPH---hemoprotein reductase] + H2O (R08518, EC 1.14.14.32). Catalysed by steroid 17alpha-monooxygenase / 17alpha-hydroxyprogesterone deacetylase: CYP17A1.
- 11beta-Hydroxyandrost-4-ene-3,17-dione <=> Adrenosterone. 11beta-Hydroxyandrost-4-ene-3,17-dione + NADP+ <=> Adrenosterone + NADPH + H+ (R04758, EC 1.1.1.146). Catalysed by corticosteroid 11-beta-dehydrogenase isozyme 1: HSD11B1, 113447090.
- Androstenedione <=> 5alpha-Androstane-3,17-dione. 5alpha-Androstane-3,17-dione + NADP+ <=> Androstenedione + NADPH + H+ (R10242, EC 1.3.1.22). Catalysed by 3-oxo-5-alpha-steroid 4-dehydrogenase 1: SRD5A1; 3-oxo-5-alpha-steroid 4-dehydrogenase 2: SRD5A2; 3-oxo-5-alpha-steroid 4-dehydrogenase 3 / polyprenol reductase: SRD5A3.
- Androsterone <=> 5alpha-Androstane-3,17-dione. Androsterone + NAD+ <=> 5alpha-Androstane-3,17-dione + NADH + H+ (R02476, EC 1.1.1.239, 1.1.1.-). Catalysed by 17beta-estradiol 17-dehydrogenase / all-trans-retinol dehydrogenase (NAD+) / 3alpha(17beta)-hydroxysteroid dehydrogenase (NAD+): 113445552; 11-cis-retinol dehydrogenase / 3alpha-hydroxysteroid dehydrogenase: RDH5; retinol dehydrogenase / 3alpha-hydroxysteroid dehydrogenase: DHRS9.
- Androsterone <=> Androsterone glucuronide. Androsterone + UDP-glucuronate <=> Androsterone glucuronide + UDP (R02478, EC 2.4.1.17). Catalysed by glucuronosyltransferase: UGT1A1, 113448801.
- Progesterone <=> 5beta-Pregnane-3,20-dione. 5beta-Pregnane-3,20-dione + Acceptor <=> Progesterone + Reduced acceptor (R02215, EC 1.3.99.6). Catalysed by 3-oxo-5-beta-steroid 4-dehydrogenase: AKR1D1.
- 11beta-Hydroxyprogesterone <=> Corticosterone. 11beta-Hydroxyprogesterone + [Reduced NADPH---hemoprotein reductase] + Oxygen <=> Corticosterone + [Oxidized NADPH---hemoprotein reductase] + H2O (R03849, EC 1.14.14.16). Catalysed by steroid 21-monooxygenase: CYP21A2.
- Progesterone <=> 5beta-Pregnane-3,20-dione. Progesterone + NADPH + H+ <=> 5beta-Pregnane-3,20-dione + NADP+ (R02219, EC 1.3.1.3). Catalysed by 3-oxo-5-beta-steroid 4-dehydrogenase: AKR1D1.
- Dehydroepiandrosterone <=> Dehydroepiandrosterone sulfate. Dehydroepiandrosterone sulfate + H2O <=> Dehydroepiandrosterone + Sulfate (R03404, EC 3.1.6.2). Catalysed by steryl-sulfatase: STS.
- Dehydroepiandrosterone <=> Dehydroepiandrosterone sulfate. 3'-Phosphoadenylyl sulfate + Dehydroepiandrosterone <=> Adenosine 3',5'-bisphosphate + Dehydroepiandrosterone sulfate (R03405, EC 2.8.2.2). Catalysed by alcohol sulfotransferase: SULT2B1, 113443661.
- Estrone <=> Estradiol-17beta. Estradiol-17beta + NAD+ <=> Estrone + NADH + H+ (R02352, EC 1.1.1.62). Catalysed by 17beta-estradiol 17-dehydrogenase / very-long-chain 3-oxoacyl-CoA reductase: HSD17B12 (113440752); 17beta-estradiol 17-dehydrogenase / 3alpha(17beta)-hydroxysteroid dehydrogenase (NAD+): HSD17B2; 17beta-estradiol 17-dehydrogenase / all-trans-retinol dehydrogenase (NAD+) / 3alpha(17beta)-hydroxysteroid dehydrogenase (NAD+): 113445552; 17beta-estradiol 17-dehydrogenase / 3beta-hydroxysteroid 3-dehydrogenase: HSD17B7.
- Estradiol-17beta <=> 19-Oxotestosterone. 19-Oxotestosterone + Oxygen + [Reduced NADPH---hemoprotein reductase] <=> Estradiol-17beta + Formate + [Oxidized NADPH---hemoprotein reductase] + H2O (R03087, EC 1.14.14.14). Catalysed by aromatase: CYP19A1.
- 19-Oxotestosterone <=> 19-Hydroxytestosterone. 19-Hydroxytestosterone + [Reduced NADPH---hemoprotein reductase] + Oxygen <=> 19-Oxotestosterone + [Oxidized NADPH---hemoprotein reductase] + 2 H2O (R04761, EC 1.14.14.14). Catalysed by aromatase: CYP19A1.
- 19-Hydroxytestosterone <=> Testosterone. Testosterone + [Reduced NADPH---hemoprotein reductase] + Oxygen <=> 19-Hydroxytestosterone + [Oxidized NADPH---hemoprotein reductase] + H2O (R02501, EC 1.14.14.14). Catalysed by aromatase: CYP19A1.
- Testosterone <=> Androstenediol. Testosterone + H+ + NADH <=> Androstenediol + NAD+ (R02499, EC 1.1.1.145, 5.3.3.1). Catalysed by 3beta-hydroxy-Delta5-steroid dehydrogenase / steroid Delta-isomerase: 113444507.
- Estriol <=> 16alpha-Hydroxyestrone. Estriol + NAD+ <=> 16alpha-Hydroxyestrone + NADH + H+ (R04681, EC 1.1.1.62). Catalysed by 17beta-estradiol 17-dehydrogenase / very-long-chain 3-oxoacyl-CoA reductase: HSD17B12; 17beta-estradiol 17-dehydrogenase / 3alpha(17beta)-hydroxysteroid dehydrogenase (NAD+): HSD17B2; 17beta-estradiol 17-dehydrogenase / all-trans-retinol dehydrogenase (NAD+) / 3alpha(17beta)-hydroxysteroid dehydrogenase (NAD+): 113445552; 17beta-estradiol 17-dehydrogenase / 3beta-hydroxysteroid 3-dehydrogenase: HSD17B7.
- Estriol <=> 16alpha-Hydroxyestrone. Estriol + NADP+ <=> 16alpha-Hydroxyestrone + NADPH + H+ (R04682, EC 1.1.1.62). Catalysed by 17beta-estradiol 17-dehydrogenase / very-long-chain 3-oxoacyl-CoA reductase: HSD17B12; 17beta-estradiol 17-dehydrogenase / 3alpha(17beta)-hydroxysteroid dehydrogenase (NAD+): HSD17B2; 17beta-estradiol 17-dehydrogenase / all-trans-retinol dehydrogenase (NAD+) / 3alpha(17beta)-hydroxysteroid dehydrogenase (NAD+): 113445552; 17beta-estradiol 17-dehydrogenase / 3beta-hydroxysteroid 3-dehydrogenase: HSD17B7.
- Estrone <=> Estradiol-17beta. Estradiol-17beta + NADP+ <=> Estrone + NADPH + H+ (R02353, EC 1.1.1.62). Catalysed by 17beta-estradiol 17-dehydrogenase / very-long-chain 3-oxoacyl-CoA reductase: HSD17B12; 17beta-estradiol 17-dehydrogenase / 3alpha(17beta)-hydroxysteroid dehydrogenase (NAD+): HSD17B2; 17beta-estradiol 17-dehydrogenase / all-trans-retinol dehydrogenase (NAD+) / 3alpha(17beta)-hydroxysteroid dehydrogenase (NAD+): 113445552; 17beta-estradiol 17-dehydrogenase / 3beta-hydroxysteroid 3-dehydrogenase: HSD17B7.
